Pathway: Biosynthesis of cofactors - Leminorella richardii (part 2 of 2)
KEGG pathway lri01240
Organism: Leminorella richardii (Prokaryotes > Bacteria > Enterobacteria > Leminorella)
Derived from the reference map by orthology, which does not show that the pathway is active here.

## Coenzyme A biosynthesis, pantothenate => CoA (module M00120, complete in this genome)
(3) (R)-4'-Phosphopantothenoyl-L-cysteine => Pantetheine 4'-phosphate. (R)-4'-Phosphopantothenoyl-L-cysteine <=> Pantetheine 4'-phosphate + CO2 (R03269, EC 4.1.1.36). Catalysed by phosphopantothenoylcysteine decarboxylase / phosphopantothenate---cysteine ligase: coaBC.
(4) Pantetheine 4'-phosphate => Dephospho-CoA. ATP + Pantetheine 4'-phosphate <=> Diphosphate + Dephospho-CoA (R03035, EC 2.7.7.3). Catalysed by pantetheine-phosphate adenylyltransferase: coaD (NCTC12151_00141).
(5) Dephospho-CoA => CoA. ATP + Dephospho-CoA <=> ADP + CoA (R00130, EC 2.7.1.24). Catalysed by dephospho-CoA kinase: coaE (NCTC12151_02599).

## Adenine ribonucleotide biosynthesis, IMP => ADP,ATP (module M00049, complete in this genome)
(1) IMP => N6-(1,2-Dicarboxyethyl)-AMP. GTP + IMP + L-Aspartate <=> GDP + Orthophosphate + N6-(1,2-Dicarboxyethyl)-AMP (R01135, EC 6.3.4.4). Catalysed by adenylosuccinate synthase: purA (NCTC12151_03108).
(2) N6-(1,2-Dicarboxyethyl)-AMP => AMP. N6-(1,2-Dicarboxyethyl)-AMP <=> Fumarate + AMP (R01083, EC 4.3.2.2). Catalysed by adenylosuccinate lyase: purB (NCTC12151_01535).
(3) AMP => ADP. ATP + AMP <=> 2 ADP (R00127, EC 2.7.4.3). Catalysed by adenylate kinase: adk (NCTC12151_01193).
(4) ADP => ATP. ATP + NDP <=> ADP + Nucleoside triphosphate (R00331, EC 2.7.4.6). Catalysed by nucleoside-diphosphate kinase: ndk.

## C1-unit interconversion, prokaryotes (module M00140, complete in this genome)
(1) Tetrahydrofolate => 5,10-Methylenetetrahydrofolate. 5,10-Methylenetetrahydrofolate + Glycine + H2O <=> Tetrahydrofolate + L-Serine (R00945, EC 2.1.2.1). Catalysed by glycine hydroxymethyltransferase: glyA (NCTC12151_00856).
(2) 5,10-Methylenetetrahydrofolate <=> 5,10-Methenyltetrahydrofolate. 5,10-Methylenetetrahydrofolate + NADP+ <=> 5,10-Methenyltetrahydrofolate + NADPH (R01220, EC 1.5.1.5). Catalysed by methylenetetrahydrofolate dehydrogenase (NADP+) / methenyltetrahydrofolate cyclohydrolase: folD (NCTC12151_02281).
(3) 5,10-Methenyltetrahydrofolate <=> 10-Formyltetrahydrofolate. 5,10-Methenyltetrahydrofolate + H2O <=> 10-Formyltetrahydrofolate + H+ (R01655, EC 3.5.4.9). Catalysed by methylenetetrahydrofolate dehydrogenase (NADP+) / methenyltetrahydrofolate cyclohydrolase: folD.
(4) 10-Formyltetrahydrofolate => Tetrahydrofolate. Tetrahydrofolate + Formate + ATP <=> ADP + Orthophosphate + 10-Formyltetrahydrofolate (R00943, EC 6.3.4.3). Catalysed by formate--tetrahydrofolate ligase: fhs (NCTC12151_01890).

## Lipoic acid biosynthesis, plants and bacteria, octanoyl-ACP => dihydrolipoyl-E2/H (module M00881, complete in this genome)
(1) Octanoyl-[acp] => [Lipoyl-carrier protein E2]-N6-octanoyl-L-lysine. Octanoyl-[acp] + Lipoyl-carrier protein E2 <=> [Lipoyl-carrier protein E2]-N6-octanoyl-L-lysine + Acyl-carrier protein (R12427, EC 2.3.1.181). Catalysed by lipoyl(octanoyl) transferase: lipB (NCTC12151_02253).
(2) [Lipoyl-carrier protein E2]-N6-octanoyl-L-lysine => Enzyme N6-(dihydrolipoyl)lysine. [Lipoyl-carrier protein E2]-N6-octanoyl-L-lysine + [Fe-S] cluster scaffold protein carrying a [4Fe-4S]2+ cluster + 2 S-Adenosyl-L-methionine + 2 Reduced [2Fe-2S] ferredoxin + 8 H+ <=> Enzyme N6-(dihydrolipoyl)lysine + [Fe-S] cluster scaffold protein + 2 Hydrogen sulfide + 4 Fe2+ + 2 L-Methionine + 2 5'-Deoxyadenosine + 2 Oxidized [2Fe-2S] ferredoxin (R12423, EC 2.8.1.8). Catalysed by lipoyl synthase: lipA (NCTC12151_02254).
(3) From the substrate of step 1: Octanoyl-[acp] => [Glycine cleavage system H]-N6-octanoyl-L-lysine. Octanoyl-[acp] + Glycine cleavage system H <=> [Glycine cleavage system H]-N6-octanoyl-L-lysine + Acyl-carrier protein (R12428, EC 2.3.1.181). Catalysed by lipoyl(octanoyl) transferase: lipB.
(4) [Glycine cleavage system H]-N6-octanoyl-L-lysine => Dihydrolipoylprotein. [Glycine cleavage system H]-N6-octanoyl-L-lysine + [Fe-S] cluster scaffold protein carrying a [4Fe-4S]2+ cluster + 2 S-Adenosyl-L-methionine + 2 Reduced [2Fe-2S] ferredoxin + 8 H+ <=> Dihydrolipoylprotein + [Fe-S] cluster scaffold protein + 2 Hydrogen sulfide + 4 Fe2+ + 2 L-Methionine + 2 5'-Deoxyadenosine + 2 Oxidized [2Fe-2S] ferredoxin (R12424, EC 2.8.1.8). Catalysed by lipoyl synthase: lipA.

## Glutathione biosynthesis, glutamate => glutathione (module M00118, complete in this genome)
(1) L-Glutamate => gamma-L-Glutamyl-L-cysteine. ATP + L-Glutamate + L-Cysteine <=> ADP + Orthophosphate + gamma-L-Glutamyl-L-cysteine (R00894, EC 6.3.2.2). Catalysed by glutamate---cysteine ligase: gshA (NCTC12151_01058).
(2) gamma-L-Glutamyl-L-cysteine => Glutathione. ATP + gamma-L-Glutamyl-L-cysteine + Glycine <=> ADP + Orthophosphate + Glutathione (R00497, EC 6.3.2.3). Catalysed by glutathione synthase: gshB (NCTC12151_00523).

## Pimeloyl-ACP biosynthesis, BioC-BioH pathway, malonyl-ACP => pimeloyl-ACP (module M00572, partly present)
(1) Malonyl-[acyl-carrier protein] => Malonyl-[acp] methyl ester. Reaction R09543. No gene is listed for this step.
(2) Malonyl-[acp] methyl ester => 3-Ketoglutaryl-[acp] methyl ester. Malonyl-[acp] methyl ester + Malonyl-[acyl-carrier protein] <=> 3-Ketoglutaryl-[acp] methyl ester + CO2 + Acyl-carrier protein (R10115, EC 2.3.1.179, 2.3.1.41). Catalysed by 3-oxoacyl-[acyl-carrier-protein] synthase I: fabB (NCTC12151_01161), fabF_3 (NCTC12151_03682); 3-oxoacyl-[acyl-carrier-protein] synthase II: fabF_1 (NCTC12151_01920), fabF_2 (NCTC12151_03679).
(3) 3-Ketoglutaryl-[acp] methyl ester => 3-Hydroxyglutaryl-[acp] methyl ester. 3-Ketoglutaryl-[acp] methyl ester + NADPH + H+ <=> 3-Hydroxyglutaryl-[acp] methyl ester + NADP+ (R10116, EC 1.1.1.100). Catalysed by 3-oxoacyl-[acyl-carrier protein] reductase: fabG_3 (NCTC12151_00385), fabG_4 (NCTC12151_00584), fabG_5 (NCTC12151_01922), fabG_8 (NCTC12151_03680).
(4) 3-Hydroxyglutaryl-[acp] methyl ester => Enoylglutaryl-[acp] methyl ester. 3-Hydroxyglutaryl-[acp] methyl ester <=> Enoylglutaryl-[acp] methyl ester + H2O (R10117, EC 4.2.1.59). Catalysed by 3-hydroxyacyl-[acyl-carrier-protein] dehydratase: fabZ_1 (NCTC12151_00726).
(5) Enoylglutaryl-[acp] methyl ester => Glutaryl-[acp] methyl ester. Enoylglutaryl-[acp] methyl ester + NADPH + H+ <=> Glutaryl-[acp] methyl ester + NADP+ (R10118, EC 1.3.1.10). Catalysed by enoyl-[acyl-carrier protein] reductase I: fabI (NCTC12151_01878).
(6) Glutaryl-[acp] methyl ester => 3-Ketopimeloyl-[acp] methyl ester. Glutaryl-[acp] methyl ester + Malonyl-[acyl-carrier protein] <=> 3-Ketopimeloyl-[acp] methyl ester + CO2 + Acyl-carrier protein (R10119, EC 2.3.1.179, 2.3.1.41). Catalysed by 3-oxoacyl-[acyl-carrier-protein] synthase I: fabB, fabF_3; 3-oxoacyl-[acyl-carrier-protein] synthase II: fabF_1, fabF_2.
(7) 3-Ketopimeloyl-[acp] methyl ester => 3-Hydroxypimeloyl-[acp] methyl ester. 3-Ketopimeloyl-[acp] methyl ester + NADPH + H+ <=> 3-Hydroxypimeloyl-[acp] methyl ester + NADP+ (R10120, EC 1.1.1.100). Catalysed by 3-oxoacyl-[acyl-carrier protein] reductase: fabG_3, fabG_4, fabG_5, fabG_8.
(8) 3-Hydroxypimeloyl-[acp] methyl ester => Enoylpimeloyl-[acp] methyl ester. 3-Hydroxypimeloyl-[acp] methyl ester <=> Enoylpimeloyl-[acp] methyl ester + H2O (R10121, EC 4.2.1.59). Catalysed by 3-hydroxyacyl-[acyl-carrier-protein] dehydratase: fabZ_1.
(9) Enoylpimeloyl-[acp] methyl ester => Pimeloyl-[acyl-carrier protein] methyl ester. Enoylpimeloyl-[acp] methyl ester + NADPH + H+ <=> Pimeloyl-[acyl-carrier protein] methyl ester + NADP+ (R10122, EC 1.3.1.10). Catalysed by enoyl-[acyl-carrier protein] reductase I: fabI.
(10) Pimeloyl-[acyl-carrier protein] methyl ester => Pimeloyl-[acyl-carrier protein]. Pimeloyl-[acyl-carrier protein] methyl ester + H2O <=> Pimeloyl-[acyl-carrier protein] + Methanol (R09725, EC 3.1.1.85). Catalysed by pimeloyl-[acyl-carrier protein] methyl ester esterase: bioH (NCTC12151_00237).

## Cobalamin biosynthesis, cobyrinate a,c-diamide => cobalamin (module M00122, partly present)
(1) Cob(II)yrinate a,c diamide => Adenosyl cobyrinate a,c diamide. 2 ATP + 2 Cob(II)yrinate a,c diamide + [Reduced NADPH---hemoprotein reductase] <=> 2 Triphosphate + 2 Adenosyl cobyrinate a,c diamide + [Oxidized NADPH---hemoprotein reductase] (R12184, EC 2.5.1.17). Catalysed by cob(I)alamin adenosyltransferase: btuR (NCTC12151_01601).
(2) Adenosyl cobyrinate a,c diamide => Adenosyl cobyrinate hexaamide. Adenosyl cobyrinate a,c diamide + 4 L-Glutamine + 4 ATP + 4 H2O <=> Adenosyl cobyrinate hexaamide + 4 L-Glutamate + 4 Orthophosphate + 4 ADP (R05225, EC 6.3.5.10). Catalysed by adenosylcobyric acid synthase: cobQ (NCTC12151_01593).
(3) Adenosyl cobyrinate hexaamide => Adenosyl cobinamide. Reaction R07302. No gene is listed for this step.
(4) Adenosyl cobinamide => Adenosyl cobinamide phosphate. Adenosyl cobinamide + ATP <=> Adenosyl cobinamide phosphate + ADP (R05221, EC 2.7.1.156). Catalysed by adenosylcobinamide kinase / adenosylcobinamide-phosphate guanylyltransferase: cobU (NCTC12151_01594). Alternatively: Adenosyl cobinamide + GTP <=> Adenosyl cobinamide phosphate + GDP (R06558, EC 2.7.1.156). Catalysed by adenosylcobinamide kinase / adenosylcobinamide-phosphate guanylyltransferase: cobU.
(5) Adenosyl cobinamide phosphate => Adenosine-GDP-cobinamide. Adenosyl cobinamide phosphate + GTP <=> Adenosine-GDP-cobinamide + Diphosphate (R05222, EC 2.7.7.62). Catalysed by adenosylcobinamide kinase / adenosylcobinamide-phosphate guanylyltransferase: cobU.
(6) New starting compound: Dimethylbenzimidazole => N1-(5-Phospho-alpha-D-ribosyl)-5,6-dimethylbenzimidazole. Nicotinate D-ribonucleotide + Dimethylbenzimidazole <=> Nicotinate + N1-(5-Phospho-alpha-D-ribosyl)-5,6-dimethylbenzimidazole + H+ (R04148, EC 2.4.2.21). Catalysed by nicotinate-nucleotide--dimethylbenzimidazole phosphoribosyltransferase: cobT (NCTC12151_01597).
(7) N1-(5-Phospho-alpha-D-ribosyl)-5,6-dimethylbenzimidazole => alpha-Ribazole. N1-(5-Phospho-alpha-D-ribosyl)-5,6-dimethylbenzimidazole + H2O <=> alpha-Ribazole + Orthophosphate (R04594, EC 3.1.3.73). Catalysed by alpha-ribazole phosphatase: cobC_1 (NCTC12151_01596).
(8) Adenosine-GDP-cobinamide + alpha-Ribazole => Cobamide coenzyme. Cobamide coenzyme + GMP <=> Adenosine-GDP-cobinamide + alpha-Ribazole (R05223, EC 2.7.8.26). Catalysed by adenosylcobinamide-GDP ribazoletransferase: NCTC12151_01595.

## De novo pyrimidine biosynthesis, glutamine (+ PRPP) => UMP (module M00051, partly present)
(1) L-Glutamine => Carbamoyl phosphate. 2 ATP + L-Glutamine + HCO3- + H2O <=> 2 ADP + Orthophosphate + L-Glutamate + Carbamoyl phosphate (R00575, EC 6.3.5.5). Catalysed by carbamoyl-phosphate synthase large subunit: carB (NCTC12151_02656); carbamoyl-phosphate synthase small subunit: carA (NCTC12151_02657).
(2) Carbamoyl phosphate => N-Carbamoyl-L-aspartate. Carbamoyl phosphate + L-Aspartate <=> Orthophosphate + N-Carbamoyl-L-aspartate (R01397, EC 2.1.3.2). Catalysed by aspartate carbamoyltransferase catalytic subunit: pyrB_1 (NCTC12151_00711).
(3) N-Carbamoyl-L-aspartate => (S)-Dihydroorotate. (S)-Dihydroorotate + H2O <=> N-Carbamoyl-L-aspartate (R01993, EC 3.5.2.3). Catalysed by dihydroorotase: pyrC (NCTC12151_00713), adeC_1 (NCTC12151_00952), NCTC12151_01659.
(4) (S)-Dihydroorotate => Orotate. (S)-Dihydroorotate + Quinone <=> Orotate + Hydroquinone (R01868, EC 1.3.5.2). Catalysed by dihydroorotate dehydrogenase: pyrD (NCTC12151_01443).
(5) Orotate + 5-Phospho-alpha-D-ribose 1-diphosphate => Orotidine 5'-phosphate. Orotidine 5'-phosphate + Diphosphate <=> Orotate + 5-Phospho-alpha-D-ribose 1-diphosphate (R01870, EC 2.4.2.10). Catalysed by orotate phosphoribosyltransferase: pyrE (NCTC12151_00093).
(6) Orotidine 5'-phosphate => UMP. Orotidine 5'-phosphate <=> UMP + CO2 (R00965, EC 4.1.1.23). Catalysed by orotidine-5'-phosphate decarboxylase: pyrF (NCTC12151_01676).

## NAD biosynthesis, aspartate => quinolinate => NAD (module M00115, partly present)
(1) L-Aspartate => Iminoaspartate. L-Aspartate + NAD+ <=> Iminoaspartate + NADH + H+ (R07410, EC 1.4.1.21). Catalysed by aspartate dehydrogenase: nadX (NCTC12151_00054). Alternatively: L-Aspartate + NADP+ <=> Iminoaspartate + NADPH + H+ (R07407, EC 1.4.1.21). Catalysed by aspartate dehydrogenase: nadX.
(2) Iminoaspartate => Quinolinate. Reaction R04292. No gene is listed for this step.
(3) Quinolinate => Nicotinate D-ribonucleotide. Reaction R03348. No gene is listed for this step.
(4) Nicotinate D-ribonucleotide => Deamino-NAD+. ATP + Nicotinate D-ribonucleotide <=> Diphosphate + Deamino-NAD+ (R03005, EC 2.7.7.18). Catalysed by nicotinate-nucleotide adenylyltransferase: nadD (NCTC12151_02243).
(5) Deamino-NAD+ => NAD+. ATP + Deamino-NAD+ + L-Glutamine + H2O <=> AMP + Diphosphate + NAD+ + L-Glutamate (R00257, EC 6.3.5.1). Catalysed by NAD+ synthase (glutamine-hydrolysing): nadE (NCTC12151_00853).

## Molybdenum cofactor biosynthesis, GTP => molybdenum cofactor (module M00880, partly present)
(1) GTP => (8S)-3',8-Cyclo-7,8-dihydroguanosine 5'-triphosphate. Reaction R09394. No gene is listed for this step.
(2) (8S)-3',8-Cyclo-7,8-dihydroguanosine 5'-triphosphate => Precursor Z. (8S)-3',8-Cyclo-7,8-dihydroguanosine 5'-triphosphate + H2O <=> Precursor Z + Diphosphate (R11372, EC 4.6.1.17). Catalysed by cyclic pyranopterin monophosphate synthase: moaC (NCTC12151_02146).
(3) Precursor Z => Molybdopterin. Precursor Z + 2 Thiocarboxy-[sulfur-carrier protein] <=> Molybdopterin + 2 Sulfur-carrier protein (R09395, EC 2.8.1.12). Catalysed by molybdopterin synthase catalytic subunit: moaE (NCTC12151_02144).
(4) Molybdopterin => Adenylated molybdopterin. ATP + Molybdopterin <=> Diphosphate + Adenylated molybdopterin (R09726, EC 2.7.7.75). Catalysed by molybdopterin adenylyltransferase: moaB (NCTC12151_02147); molybdopterin adenylyltransferase: mog (NCTC12151_02678).
(5) Adenylated molybdopterin => Molybdoenzyme molybdenum cofactor. Adenylated molybdopterin + Molybdate <=> Molybdoenzyme molybdenum cofactor + AMP + H2O (R09735, EC 2.10.1.1). Catalysed by molybdopterin molybdotransferase: moeA (NCTC12151_02102).

## Pantothenate biosynthesis, valine/L-aspartate => pantothenate (module M00119, partly present)
(1) L-Valine <=> 3-Methyl-2-oxobutanoic acid. L-Valine + 2-Oxoglutarate <=> 3-Methyl-2-oxobutanoic acid + L-Glutamate (R01214, EC 2.6.1.42). Catalysed by branched-chain amino acid aminotransferase: ilvE (NCTC12151_03607).
(2) 3-Methyl-2-oxobutanoic acid => 2-Dehydropantoate. Reaction R01226. No gene is listed for this step.
(3) 2-Dehydropantoate => (R)-Pantoate. (R)-Pantoate + NADP+ <=> 2-Dehydropantoate + NADPH + H+ (R02472, EC 1.1.1.169). Catalysed by 2-dehydropantoate 2-reductase: panE (NCTC12151_00466).
(4) New starting compound: L-Aspartate => beta-Alanine. Reaction R00489. No gene is listed for this step.
(5) (R)-Pantoate + beta-Alanine => Pantothenate. ATP + (R)-Pantoate + beta-Alanine <=> AMP + Diphosphate + Pantothenate (R02473, EC 6.3.2.1). Catalysed by pantoate--beta-alanine ligase: panC (NCTC12151_01545).

## Biotin biosynthesis, pimeloyl-ACP/CoA => biotin (module M00123, partly present)
(1) Pimeloyl-[acyl-carrier protein] => 8-Amino-7-oxononanoate. Reaction R10124. No gene is listed for this step.
(2) New starting compound: Pimeloyl-CoA => 8-Amino-7-oxononanoate. Reaction R03210. No gene is listed for this step.
(3) 8-Amino-7-oxononanoate => 7,8-Diaminononanoate. S-Adenosyl-L-methionine + 8-Amino-7-oxononanoate <=> S-Adenosyl-4-methylthio-2-oxobutanoate + 7,8-Diaminononanoate (R03231, EC 2.6.1.62). Catalysed by adenosylmethionine---8-amino-7-oxononanoate aminotransferase: bioA_2 (NCTC12151_02380).
(4) 7,8-Diaminononanoate => Dethiobiotin. ATP + 7,8-Diaminononanoate + CO2 <=> ADP + Orthophosphate + Dethiobiotin (R03182, EC 6.3.3.3). Catalysed by dethiobiotin synthetase: bioD1_1 (NCTC12151_01848), bioD1_2 (NCTC12151_02382).
(5) Dethiobiotin => Biotin. Dethiobiotin + Sulfur donor + 2 S-Adenosyl-L-methionine + 2 e- + 2 H+ <=> Biotin + 2 L-Methionine + 2 5'-Deoxyadenosine (R01078, EC 2.8.1.6). Catalysed by biotin synthase: bioB (NCTC12151_02381).

## Further reactions
Coproporphyrin III => Fe-coproporphyrin III. Fe-coproporphyrin III + 2 H+ <=> Coproporphyrin III + Fe2+ (R11329, EC 4.99.1.9). Catalysed by protoporphyrin/coproporphyrin ferrochelatase: hemH.
D-Glucose 1-phosphate => UDP-glucose. UTP + D-Glucose 1-phosphate <=> Diphosphate + UDP-glucose (R00289, EC 2.7.7.9). Catalysed by UTP--glucose-1-phosphate uridylyltransferase: galU (NCTC12151_01468).
Thiamin monophosphate => Thiamine. Thiamin monophosphate + H2O <=> Thiamine + Orthophosphate (R02135, EC 3.1.3.1). Catalysed by alkaline phosphatase: phoA.
8-Amino-7-(carboxyamino)nonanoate => Dethiobiotin. 8-Amino-7-(carboxyamino)nonanoate + ATP <=> Dethiobiotin + ADP + Orthophosphate (R12934, EC 6.3.3.3). Catalysed by dethiobiotin synthetase: bioD1_1, bioD1_2.
Chorismate => 4-Amino-4-deoxychorismate. Chorismate + L-Glutamine <=> 4-Amino-4-deoxychorismate + L-Glutamate (R01716, EC 2.6.1.85). Catalysed by para-aminobenzoate synthetase component II: pabA (NCTC12151_01284); para-aminobenzoate synthetase / 4-amino-4-deoxychorismate lyase: pabB (NCTC12151_01283).
4-Amino-4-deoxychorismate => 4-Aminobenzoate. 4-Amino-4-deoxychorismate <=> 4-Aminobenzoate + Pyruvate (R05553, EC 4.1.3.38). Catalysed by para-aminobenzoate synthetase / 4-amino-4-deoxychorismate lyase: pabB.
Phylloquinone => Phylloquinol. Phylloquinone + NADH + H+ <=> Phylloquinol + NAD+ (R03816, EC 1.6.5.2). Catalysed by NAD(P)H dehydrogenase (quinone): wrbA (NCTC12151_02142).
Heme => Heme O. Heme + H2O + trans,trans-Farnesyl diphosphate <=> Heme O + Diphosphate (R07411, EC 2.5.1.141). Catalysed by heme o synthase: cyoE (NCTC12151_02995).
GTP => 7,8-Dihydroneopterin 3'-triphosphate. GTP + H2O <=> 7,8-Dihydroneopterin 3'-triphosphate + Formate (R00424, EC 3.5.4.16). Catalysed by GTP cyclohydrolase IA: folE.
4-Methyl-5-(2-phosphooxyethyl)thiazole + 4-Amino-5-hydroxymethyl-2-methylpyrimidine diphosphate => Thiamin monophosphate. 4-Amino-5-hydroxymethyl-2-methylpyrimidine diphosphate + 4-Methyl-5-(2-phosphooxyethyl)thiazole <=> Diphosphate + Thiamin monophosphate (R03223, EC 2.5.1.3). Catalysed by thiamine-phosphate pyrophosphorylase: thiE.
Menaquinone => Menaquinol. Menaquinone + H+ + NADH <=> Menaquinol + NAD+ (R02964, EC 1.6.5.2). Catalysed by NAD(P)H dehydrogenase (quinone): wrbA.
NAD+ => NADP+. ATP + NAD+ <=> ADP + NADP+ (R00104, EC 2.7.1.23). Catalysed by NAD+ kinase: ppnK (NCTC12151_02438).
6-Hydroxymethyl-7,8-dihydropterin diphosphate => N-[(7,8-Dihydropterin-6-yl)methyl]-4-(beta-D-ribofuranosyl)aniline 5'-phosphate. 6-Hydroxymethyl-7,8-dihydropterin diphosphate + 4-(beta-D-Ribofuranosyl)aniline 5'-phosphate <=> N-[(7,8-Dihydropterin-6-yl)methyl]-4-(beta-D-ribofuranosyl)aniline 5'-phosphate + Diphosphate (R10339, EC 2.5.1.105). Catalysed by 7,8-dihydropterin-6-yl-methyl-4-(beta-D-ribofuranosyl)aminobenzene 5'-phosphate synthase: NCTC12151_00123.
Dihydrofolate <=> Folate. Dihydrofolate + NAD+ <=> Folate + NADH + H+ (R02235, EC 1.5.1.3). Catalysed by dihydrofolate reductase: folA.
Folate => Tetrahydrofolate. Tetrahydrofolate + 2 NAD+ <=> Folate + 2 NADH + 2 H+ (R00937, EC 1.5.1.3). Catalysed by dihydrofolate reductase: folA.
Tetrahydrofolate <=> THF-L-glutamate. ATP + Tetrahydrofolate + L-Glutamate <=> ADP + Orthophosphate + THF-L-glutamate (R00942, EC 6.3.2.17). Catalysed by dihydrofolate synthase / folylpolyglutamate synthase: folC.
Folate => Tetrahydrofolate. Tetrahydrofolate + 2 NADP+ <=> Folate + 2 NADPH + 2 H+ (R00940, EC 1.5.1.3). Catalysed by dihydrofolate reductase: folA.
Dihydrofolate <=> Folate. Dihydrofolate + NADP+ <=> Folate + NADPH + H+ (R02236, EC 1.5.1.3). Catalysed by dihydrofolate reductase: folA.
4-Amino-5-hydroxymethyl-2-methylpyrimidine => 4-Amino-2-methyl-5-(phosphooxymethyl)pyrimidine. ATP + 4-Amino-5-hydroxymethyl-2-methylpyrimidine <=> ADP + 4-Amino-2-methyl-5-(phosphooxymethyl)pyrimidine (R03471, EC 2.7.1.49). Catalysed by hydroxymethylpyrimidine/phosphomethylpyrimidine kinase: thiD.
5-(2-Hydroxyethyl)-4-methylthiazole => 4-Methyl-5-(2-phosphooxyethyl)thiazole. ATP + 5-(2-Hydroxyethyl)-4-methylthiazole <=> ADP + 4-Methyl-5-(2-phosphooxyethyl)thiazole (R04448, EC 2.7.1.50). Catalysed by hydroxyethylthiazole kinase: thiM (NCTC12151_00959).
Enzyme N6-(dihydrolipoyl)lysine <=> Enzyme N6-(lipoyl)lysine. Enzyme N6-(dihydrolipoyl)lysine + NAD+ <=> Enzyme N6-(lipoyl)lysine + NADH + H+ (R07618, EC 1.8.1.4). Catalysed by dihydrolipoyl dehydrogenase: lpdA (NCTC12151_02586), pdhD (NCTC12151_03373).
Pyridoxal <=> Pyridoxal phosphate. ATP + Pyridoxal <=> ADP + Pyridoxal phosphate (R00174, EC 2.7.1.35). Catalysed by pyridoxine kinase: pdxY (NCTC12151_01902).
L-Methionine => S-Adenosyl-L-methionine. Orthophosphate + Diphosphate + S-Adenosyl-L-methionine <=> ATP + L-Methionine + H2O (R00177, EC 2.5.1.6). Catalysed by S-adenosylmethionine synthetase: metK (NCTC12151_00528).
Nicotinate => Nicotinate D-ribonucleotide. Nicotinate D-ribonucleotide + Diphosphate + ADP + Orthophosphate <=> Nicotinate + 5-Phospho-alpha-D-ribose 1-diphosphate + ATP + H2O + H+ (R01724, EC 6.3.4.21). Catalysed by nicotinate phosphoribosyltransferase: pncB (NCTC12151_01441).
Cob(I)alamin => Cobamide coenzyme. ATP + Cob(I)alamin <=> Triphosphate + Cobamide coenzyme (R01492, EC 2.5.1.17). Catalysed by cob(I)alamin adenosyltransferase: btuR.
Pyridoxine <=> Pyridoxine phosphate. ATP + Pyridoxine <=> ADP + Pyridoxine phosphate (R01909, EC 2.7.1.35). Catalysed by pyridoxine kinase: pdxY.
L-Cysteine => [Enzyme]-S-sulfanylcysteine. [Enzyme]-cysteine + L-Cysteine <=> [Enzyme]-S-sulfanylcysteine + L-Alanine (R07460, EC 2.8.1.7). Catalysed by cysteine desulfurase: iscS (NCTC12151_00865).
Octanoic acid => [Lipoyl-carrier protein E2]-N6-octanoyl-L-lysine. ATP + Octanoic acid + Lipoyl-carrier protein E2 <=> [Lipoyl-carrier protein E2]-N6-octanoyl-L-lysine + AMP + Diphosphate (R12429, EC 6.3.1.20). Catalysed by lipoate---protein ligase: lplA (NCTC12151_01719).
7,8-Dihydrobiopterin => Tetrahydrobiopterin. Tetrahydrobiopterin + NADP+ <=> 7,8-Dihydrobiopterin + NADPH + H+ (R11765, EC 1.5.1.3). Catalysed by dihydrofolate reductase: folA.
THF-polyglutamate <=> THF-polyglutamate. ATP + THF-polyglutamate(n) + L-Glutamate <=> ADP + Orthophosphate + THF-polyglutamate(n+1) (R04241, EC 6.3.2.17). Catalysed by dihydrofolate synthase / folylpolyglutamate synthase: folC.

## Other genes on the map
NCTC12151_02981: Putative lipid carrier protein [K24843]

## Modules complete in this genome
Riboflavin biosynthesis, plants and bacteria, GTP => riboflavin/FMN/FAD (M00125)
Tetrahydrofolate biosynthesis, GTP => THF (M00126)
Thiamine biosynthesis, prokaryotes, AIR (+ DXP/tyrosine) => TMP/TPP (M00127)
Adenine ribonucleotide biosynthesis, IMP => ADP,ATP (M00049)
Pyrimidine ribonucleotide biosynthesis, UMP => UDP/UTP,CDP/CTP (M00052)
C1-unit interconversion, prokaryotes (M00140)
Menaquinone biosynthesis, chorismate (+ polyprenyl-PP) => menaquinol (M00116)
Ubiquinone biosynthesis, prokaryotes, chorismate (+ polyprenyl-PP) => ubiquinol (M00117)
Glutathione biosynthesis, glutamate => glutathione (M00118)
Coenzyme A biosynthesis, pantothenate => CoA (M00120)
Heme biosynthesis, plants and bacteria, glutamate => heme (M00121)
Pyridoxal phosphate biosynthesis, erythrose-4P => pyridoxal-P (M00124)
Siroheme biosynthesis, glutamyl-tRNA => siroheme (M00846)
Lipoic acid biosynthesis, plants and bacteria, octanoyl-ACP => dihydrolipoyl-E2/H (M00881)
Ubiquinone biosynthesis, O2-independent, prokaryotes, chorismate (+ polyprenyl-PP) => ubiquinol (M00989)
